One subsystem of model (SysBioChalmers/EnzymeConstrained_humanModels), a genome-scale metabolic model of Homo sapiens: 2696 reactions and 572 genes (part 9 of 15).

1340. HMR 1759
   3,7,24THCA-CoA [cytosol] => 3,7,24THCA-CoA [peroxisome]
   Evidence: PMID 12543708

1341. HMR 1764
   27-hydroxycholesterol [cytosol] <=> 27-hydroxycholesterol [mitochondria]

1342. HMR_1895
   ATP [endoplasmic reticulum] + bilirubin-bisglucuronoside [endoplasmic reticulum] + H2O [endoplasmic reticulum] => ADP [endoplasmic reticulum] + bilirubin-bisglucuronoside [extracellular] + Pi [endoplasmic reticulum]
   Genes: ABCC2 or ABCC1
   Evidence: PMID 16983557, 16847695

1343. HMR 1897
   ATP [endoplasmic reticulum] + bilirubin-monoglucuronoside [endoplasmic reticulum] + H2O [endoplasmic reticulum] => ADP [endoplasmic reticulum] + bilirubin-monoglucuronoside [extracellular] + Pi [endoplasmic reticulum]
   Genes: ABCC2 or ABCC1
   Evidence: PMID 16983557, 16847695

1344. HMR_4271, EC 1.6.1.1, 1.6.1.2
   NADH [mitochondria] + NADP+ [mitochondria] + H+ [inner mitochondria] => H+ [mitochondria] + NAD+ [mitochondria] + NADPH [mitochondria]
   Genes: NNT
   Evidence: PMID 10216162, 12223207

1345. HMR_0004
   1-acylglycerol-chylomicron pool [extracellular] => 1-acylglycerol-chylomicron pool [cytosol]

1346. HMR_0006, EC 3.1.1.34, 3.1.1.23
   VLDL => 10385 TAG-VLDL pool + VLDL remnant  (extracellular)
   Genes: MGLL or ABHD12 or SDC1 or HSPG2 or ABHD6 or LPL or GPIHBP1

1347. HMR_0007, EC 3.1.1.34
   H2O + TAG-VLDL pool => 1,2-diacylglycerol-VLDL pool + fatty acid-VLDL pool  (extracellular)
   Genes: LPL

1348. Lipoprotein Lipase, EC 3.1.1.34
   1,2-diacylglycerol-VLDL pool + H2O => 1-acylglycerol-VLDL pool + fatty acid-VLDL pool  (extracellular)
   Genes: LPL

1349. HMR_0009
   1-acylglycerol-VLDL pool [extracellular] => 1-acylglycerol-VLDL pool [cytosol]

1350. HMR_5241
   VLDL remnant [extracellular] => VLDL remnant [lysosome]
   Genes: LDLR

1351. HMR 0015
   NEFA blood pool in => 0.0048 (10Z)-heptadecenoic acid + 0.0016 (11Z,14Z)-eicosadienoic acid + 0.0016 (11Z,14Z,17Z)-eicosatrienoic acid + 0.0001 (13Z)-eicosenoic acid + 0.0001 (13Z)-octadecenoic acid + 0.0001 (13Z,16Z)-docosadienoic acid + 0.0001 (4Z,7Z,10Z,13Z,16Z)-DPA + 0.0001 (6Z,9Z)-octadecadienoic acid + 0.0001 (6Z,9Z,12Z,15Z,18Z)-TPA + 0.0001 (6Z,9Z,12Z,15Z,18Z,21Z)-THA + 0.0001 (7Z)-octadecenoic acid + 0.0001 (7Z)-tetradecenoic acid + 0.0001 (9E)-tetradecenoic acid + 0.0001 (9Z,12Z,15Z,18Z)-TTA + 0.0001 (9Z,12Z,15Z,18Z,21Z)-TPA + 0.0001 10,13,16,19-docosatetraenoic acid + 0.0001 10,13,16-docosatriynoic acid + 0.0001 12,15,18,21-tetracosatetraenoic acid + 0.0001 13,16,19-docosatrienoic acid + 0.0001 7-palmitoleic acid + 0.0001 8,11-eicosadienoic acid + 0.0001 9-eicosenoic acid + 0.0001 9-heptadecylenic acid + 0.0017 adrenic acid + 0.0137 arachidonate + 0.0007 behenic acid + 0.0005 cerotic acid + 0.0001 cis-cetoleic acid + 0.0002 cis-erucic acid + 0.0001 cis-gondoic acid + 0.0001 cis-vaccenic acid + 0.0046 DHA + 0.0025 dihomo-gamma-linolenate + 0.0019 DPA + 0.0011 eicosanoate + 0.0001 elaidate + 0.002 EPA + 0.0048 gamma-linolenate + 0.0001 henicosanoic acid + 0.0034 lauric acid + 0.0012 lignocerate + 0.071 linoleate + 0.0005 linolenate + 0.0056 margaric acid + 0.0005 mead acid + 0.0283 myristic acid + 0.0003 nervonic acid + 0.0001 nonadecylic acid + 0.3746 oleate + 0.0001 omega-3-arachidonic acid + 0.2949 palmitate + 0.0686 palmitolate + 0.003 pentadecylic acid + 0.0001 physeteric acid + 0.1031 stearate + 0.0001 stearidonic acid + 0.0002 tricosanoic acid + 0.0001 tridecylic acid + 0.0001 ximenic acid  (extracellular)

1352. HMR 0240
   (10Z)-heptadecenoic acid [extracellular] => (10Z)-heptadecenoic acid [cytosol]
   Genes: SLC27A6 or FABP3 or SLC27A1 or CD36 or SLC27A3 or FABP2 or FABP1 or FABP7 or FABP5 or SLC27A4 or FABP6 or FABP4 or FABP12 or FABP9

1353. HMR 0243
   (10Z)-heptadecenoic acid [cytosol] + ATP [cytosol] + H2O [cytosol] => (10Z)-heptadecenoic acid [extracellular] + ADP [cytosol] + Pi [cytosol]
   Genes: ABCA1

1354. HMR 0428
   (11Z,14Z)-eicosadienoic acid [extracellular] => (11Z,14Z)-eicosadienoic acid [cytosol]
   Genes: SLC27A6 or FABP3 or SLC27A1 or CD36 or SLC27A3 or FABP2 or FABP1 or FABP7 or FABP5 or SLC27A4 or FABP6 or FABP4 or FABP12 or FABP9

1355. HMR 0431
   (11Z,14Z)-eicosadienoic acid [cytosol] + ATP [cytosol] + H2O [cytosol] => (11Z,14Z)-eicosadienoic acid [extracellular] + ADP [cytosol] + Pi [cytosol]
   Genes: ABCA1

1356. HMR 0380
   (11Z,14Z,17Z)-eicosatrienoic acid [extracellular] => (11Z,14Z,17Z)-eicosatrienoic acid [cytosol]
   Genes: SLC27A6 or FABP3 or SLC27A1 or CD36 or SLC27A3 or FABP2 or FABP1 or FABP7 or FABP5 or SLC27A4 or FABP6 or FABP4 or FABP12 or FABP9

1357. HMR 0383
   (11Z,14Z,17Z)-eicosatrienoic acid [cytosol] + ATP [cytosol] + H2O [cytosol] => (11Z,14Z,17Z)-eicosatrienoic acid [extracellular] + ADP [cytosol] + Pi [cytosol]
   Genes: ABCA1

1358. HMR 0288
   (13Z)-eicosenoic acid [extracellular] => (13Z)-eicosenoic acid [cytosol]
   Genes: SLC27A6 or FABP3 or SLC27A1 or CD36 or SLC27A3 or FABP2 or FABP1 or FABP7 or FABP5 or SLC27A4 or FABP6 or FABP4 or FABP12 or FABP9

1359. HMR 0291
   (13Z)-eicosenoic acid [cytosol] + ATP [cytosol] + H2O [cytosol] => (13Z)-eicosenoic acid [extracellular] + ADP [cytosol] + Pi [cytosol]
   Genes: ABCA1

1360. HMR 0254
   (13Z)-octadecenoic acid [extracellular] => (13Z)-octadecenoic acid [cytosol]
   Genes: SLC27A6 or FABP3 or SLC27A1 or CD36 or SLC27A3 or FABP2 or FABP1 or FABP7 or FABP5 or SLC27A4 or FABP6 or FABP4 or FABP12 or FABP9

1361. HMR 0257
   (13Z)-octadecenoic acid [cytosol] + ATP [cytosol] + H2O [cytosol] => (13Z)-octadecenoic acid [extracellular] + ADP [cytosol] + Pi [cytosol]
   Genes: ABCA1

1362. HMR 0432
   (13Z,16Z)-docosadienoic acid [extracellular] => (13Z,16Z)-docosadienoic acid [cytosol]
   Genes: SLC27A6 or FABP3 or SLC27A1 or CD36 or SLC27A3 or FABP2 or FABP1 or FABP7 or FABP5 or SLC27A4 or FABP6 or FABP4 or FABP12 or FABP9

1363. HMR 0435
   (13Z,16Z)-docosadienoic acid [cytosol] + ATP [cytosol] + H2O [cytosol] => (13Z,16Z)-docosadienoic acid [extracellular] + ADP [cytosol] + Pi [cytosol]
   Genes: ABCA1

1364. HMR_0424
   (4Z,7Z,10Z,13Z,16Z)-DPA [extracellular] => (4Z,7Z,10Z,13Z,16Z)-DPA [cytosol]
   Genes: SLC27A6 or FABP3 or SLC27A1 or CD36 or SLC27A3 or FABP2 or FABP1 or FABP7 or FABP5 or SLC27A4 or FABP6 or FABP4 or FABP12 or FABP9

1365. HMR 0427
   (4Z,7Z,10Z,13Z,16Z)-DPA [cytosol] + ATP [cytosol] + H2O [cytosol] => (4Z,7Z,10Z,13Z,16Z)-DPA [extracellular] + ADP [cytosol] + Pi [cytosol]
   Genes: ABCA1

1366. HMR_0274
   (6Z,9Z)-octadecadienoic acid [extracellular] => (6Z,9Z)-octadecadienoic acid [cytosol]
   Genes: SLC27A6 or FABP3 or SLC27A1 or CD36 or SLC27A3 or FABP2 or FABP1 or FABP7 or FABP5 or SLC27A4 or FABP6 or FABP4 or FABP12 or FABP9

1367. HMR 0277
   (6Z,9Z)-octadecadienoic acid [cytosol] + ATP [cytosol] + H2O [cytosol] => (6Z,9Z)-octadecadienoic acid [extracellular] + ADP [cytosol] + Pi [cytosol]
   Genes: ABCA1

1368. HMR_0420
   (6Z,9Z,12Z,15Z,18Z)-TPA [extracellular] => (6Z,9Z,12Z,15Z,18Z)-TPA [cytosol]
   Genes: SLC27A6 or FABP3 or SLC27A1 or CD36 or SLC27A3 or FABP2 or FABP1 or FABP7 or FABP5 or SLC27A4 or FABP6 or FABP4 or FABP12 or FABP9

1369. HMR 0423
   (6Z,9Z,12Z,15Z,18Z)-TPA [cytosol] + ATP [cytosol] + H2O [cytosol] => (6Z,9Z,12Z,15Z,18Z)-TPA [extracellular] + ADP [cytosol] + Pi [cytosol]
   Genes: ABCA1

1370. HMR_0372
   (6Z,9Z,12Z,15Z,18Z,21Z)-THA [extracellular] => (6Z,9Z,12Z,15Z,18Z,21Z)-THA [cytosol]
   Genes: SLC27A6 or FABP3 or SLC27A1 or CD36 or SLC27A3 or FABP2 or FABP1 or FABP7 or FABP5 or SLC27A4 or FABP6 or FABP4 or FABP12 or FABP9

1371. HMR 0375
   (6Z,9Z,12Z,15Z,18Z,21Z)-THA [cytosol] + ATP [cytosol] + H2O [cytosol] => (6Z,9Z,12Z,15Z,18Z,21Z)-THA [extracellular] + ADP [cytosol] + Pi [cytosol]
   Genes: ABCA1

1372. HMR 0270
   (7Z)-octadecenoic acid [extracellular] => (7Z)-octadecenoic acid [cytosol]
   Genes: SLC27A6 or FABP3 or SLC27A1 or CD36 or SLC27A3 or FABP2 or FABP1 or FABP7 or FABP5 or SLC27A4 or FABP6 or FABP4 or FABP12 or FABP9

1373. HMR 0273
   (7Z)-octadecenoic acid [cytosol] + ATP [cytosol] + H2O [cytosol] => (7Z)-octadecenoic acid [extracellular] + ADP [cytosol] + Pi [cytosol]
   Genes: ABCA1

1374. HMR 0203
   (7Z)-tetradecenoic acid [extracellular] => (7Z)-tetradecenoic acid [cytosol]
   Genes: SLC27A6 or FABP3 or SLC27A1 or CD36 or SLC27A3 or FABP2 or FABP1 or FABP7 or FABP5 or SLC27A4 or FABP6 or FABP4 or FABP12 or FABP9

1375. HMR 0207
   (7Z)-tetradecenoic acid [cytosol] + ATP [cytosol] + H2O [cytosol] => (7Z)-tetradecenoic acid [extracellular] + ADP [cytosol] + Pi [cytosol]
   Genes: ABCA1

1376. HMR_0199
   (9E)-tetradecenoic acid [extracellular] => (9E)-tetradecenoic acid [cytosol]
   Genes: SLC27A6 or FABP3 or SLC27A1 or CD36 or SLC27A3 or FABP2 or FABP1 or FABP7 or FABP5 or SLC27A4 or FABP6 or FABP4 or FABP12 or FABP9

1377. HMR_0202
   (9E)-tetradecenoic acid [cytosol] + ATP [cytosol] + H2O [cytosol] => (9E)-tetradecenoic acid [extracellular] + ADP [cytosol] + Pi [cytosol]
   Genes: ABCA1

1378. HMR_0416
   (9Z,12Z,15Z,18Z)-TTA [extracellular] => (9Z,12Z,15Z,18Z)-TTA [cytosol]
   Genes: SLC27A6 or FABP3 or SLC27A1 or CD36 or SLC27A3 or FABP2 or FABP1 or FABP7 or FABP5 or SLC27A4 or FABP6 or FABP4 or FABP12 or FABP9

1379. HMR 0419
   (9Z,12Z,15Z,18Z)-TTA [cytosol] + ATP [cytosol] + H2O [cytosol] => (9Z,12Z,15Z,18Z)-TTA [extracellular] + ADP [cytosol] + Pi [cytosol]
   Genes: ABCA1

1380. HMR_0368
   (9Z,12Z,15Z,18Z,21Z)-TPA [extracellular] => (9Z,12Z,15Z,18Z,21Z)-TPA [cytosol]
   Genes: SLC27A6 or FABP3 or SLC27A1 or CD36 or SLC27A3 or FABP2 or FABP1 or FABP7 or FABP5 or SLC27A4 or FABP6 or FABP4 or FABP12 or FABP9

1381. HMR 0371
   (9Z,12Z,15Z,18Z,21Z)-TPA [cytosol] + ATP [cytosol] + H2O [cytosol] => (9Z,12Z,15Z,18Z,21Z)-TPA [extracellular] + ADP [cytosol] + Pi [cytosol]
   Genes: ABCA1

1382. HMR 0388
   10,13,16,19-docosatetraenoic acid [extracellular] => 10,13,16,19-docosatetraenoic acid [cytosol]
   Genes: SLC27A6 or FABP3 or SLC27A1 or CD36 or SLC27A3 or FABP2 or FABP1 or FABP7 or FABP5 or SLC27A4 or FABP6 or FABP4 or FABP12 or FABP9

1383. HMR 0391
   10,13,16,19-docosatetraenoic acid [cytosol] + ATP [cytosol] + H2O [cytosol] => 10,13,16,19-docosatetraenoic acid [extracellular] + ADP [cytosol] + Pi [cytosol]
   Genes: ABCA1

1384. HMR 0436
   10,13,16-docosatriynoic acid [extracellular] => 10,13,16-docosatriynoic acid [cytosol]
   Genes: SLC27A6 or FABP3 or SLC27A1 or CD36 or SLC27A3 or FABP2 or FABP1 or FABP7 or FABP5 or SLC27A4 or FABP6 or FABP4 or FABP12 or FABP9

1385. HMR 0439
   10,13,16-docosatriynoic acid [cytosol] + ATP [cytosol] + H2O [cytosol] => 10,13,16-docosatriynoic acid [extracellular] + ADP [cytosol] + Pi [cytosol]
   Genes: ABCA1

1386. HMR 0392
   12,15,18,21-tetracosatetraenoic acid [extracellular] => 12,15,18,21-tetracosatetraenoic acid [cytosol]
   Genes: SLC27A6 or FABP3 or SLC27A1 or CD36 or SLC27A3 or FABP2 or FABP1 or FABP7 or FABP5 or SLC27A4 or FABP6 or FABP4 or FABP12 or FABP9

1387. HMR 0395
   12,15,18,21-tetracosatetraenoic acid [cytosol] + ATP [cytosol] + H2O [cytosol] => 12,15,18,21-tetracosatetraenoic acid [extracellular] + ADP [cytosol] + Pi [cytosol]
   Genes: ABCA1

1388. HMR 0384
   13,16,19-docosatrienoic acid [extracellular] => 13,16,19-docosatrienoic acid [cytosol]
   Genes: SLC27A6 or FABP3 or SLC27A1 or CD36 or SLC27A3 or FABP2 or FABP1 or FABP7 or FABP5 or SLC27A4 or FABP6 or FABP4 or FABP12 or FABP9

1389. HMR 0387
   13,16,19-docosatrienoic acid [cytosol] + ATP [cytosol] + H2O [cytosol] => 13,16,19-docosatrienoic acid [extracellular] + ADP [cytosol] + Pi [cytosol]
   Genes: ABCA1

1390. HMR 0232
   7-palmitoleic acid [extracellular] => 7-palmitoleic acid [cytosol]
   Genes: SLC27A6 or FABP3 or SLC27A1 or CD36 or SLC27A3 or FABP2 or FABP1 or FABP7 or FABP5 or SLC27A4 or FABP6 or FABP4 or FABP12 or FABP9

1391. HMR 0235
   7-palmitoleic acid [cytosol] + ATP [cytosol] + H2O [cytosol] => 7-palmitoleic acid [extracellular] + ADP [cytosol] + Pi [cytosol]
   Genes: ABCA1

1392. HMR 0300
   8,11-eicosadienoic acid [extracellular] => 8,11-eicosadienoic acid [cytosol]
   Genes: SLC27A6 or FABP3 or SLC27A1 or CD36 or SLC27A3 or FABP2 or FABP1 or FABP7 or FABP5 or SLC27A4 or FABP6 or FABP4 or FABP12 or FABP9

1393. HMR 0303
   8,11-eicosadienoic acid [cytosol] + ATP [cytosol] + H2O [cytosol] => 8,11-eicosadienoic acid [extracellular] + ADP [cytosol] + Pi [cytosol]
   Genes: ABCA1

1394. HMR 0296
   9-eicosenoic acid [extracellular] => 9-eicosenoic acid [cytosol]
   Genes: SLC27A6 or FABP3 or SLC27A1 or CD36 or SLC27A3 or FABP2 or FABP1 or FABP7 or FABP5 or SLC27A4 or FABP6 or FABP4 or FABP12 or FABP9

1395. HMR 0299
   9-eicosenoic acid [cytosol] + ATP [cytosol] + H2O [cytosol] => 9-eicosenoic acid [extracellular] + ADP [cytosol] + Pi [cytosol]
   Genes: ABCA1

1396. HMR 0244
   9-heptadecylenic acid [extracellular] => 9-heptadecylenic acid [cytosol]
   Genes: SLC27A6 or FABP3 or SLC27A1 or CD36 or SLC27A3 or FABP2 or FABP1 or FABP7 or FABP5 or SLC27A4 or FABP6 or FABP4 or FABP12 or FABP9

1397. HMR 0247
   9-heptadecylenic acid [cytosol] + ATP [cytosol] + H2O [cytosol] => 9-heptadecylenic acid [extracellular] + ADP [cytosol] + Pi [cytosol]
   Genes: ABCA1

1398. HMR_0412
   adrenic acid [extracellular] => adrenic acid [cytosol]
   Genes: SLC27A6 or FABP3 or SLC27A1 or CD36 or SLC27A3 or FABP2 or FABP1 or FABP7 or FABP5 or SLC27A4 or FABP6 or FABP4 or FABP12 or FABP9

1399. HMR 0415
   adrenic acid [cytosol] + ATP [cytosol] + H2O [cytosol] => ADP [cytosol] + adrenic acid [extracellular] + Pi [cytosol]
   Genes: ABCA1

1400. HMR_8944, EC 6.2.1.-
   adrenic acid [extracellular] + Na+ [extracellular] => adrenic acid [cytosol] + Na+ [cytosol]
   Genes: SLC27A6 or SLC27A1 or SLC27A3 or SLC27A4

1401. HMR_0312
   behenic acid [extracellular] => behenic acid [cytosol]
   Genes: SLC27A6 or FABP3 or SLC27A1 or CD36 or SLC27A3 or FABP2 or FABP1 or FABP7 or FABP5 or SLC27A4 or FABP6 or FABP4 or FABP12 or FABP9

1402. HMR 0317
   ATP [cytosol] + behenic acid [cytosol] + H2O [cytosol] => ADP [cytosol] + behenic acid [extracellular] + Pi [cytosol]
   Genes: ABCA1

1403. HMR_0340
   cerotic acid [extracellular] => cerotic acid [cytosol]
   Genes: SLC27A6 or FABP3 or SLC27A1 or CD36 or SLC27A3 or FABP2 or FABP1 or FABP7 or FABP5 or SLC27A4 or FABP6 or FABP4 or FABP12 or FABP9

1404. HMR 0343
   ATP [cytosol] + cerotic acid [cytosol] + H2O [cytosol] => ADP [cytosol] + cerotic acid [extracellular] + Pi [cytosol]
   Genes: ABCA1

1405. HMR 0322
   cis-cetoleic acid [extracellular] => cis-cetoleic acid [cytosol]
   Genes: SLC27A6 or FABP3 or SLC27A1 or CD36 or SLC27A3 or FABP2 or FABP1 or FABP7 or FABP5 or SLC27A4 or FABP6 or FABP4 or FABP12 or FABP9

1406. HMR 0325
   ATP [cytosol] + cis-cetoleic acid [cytosol] + H2O [cytosol] => ADP [cytosol] + cis-cetoleic acid [extracellular] + Pi [cytosol]
   Genes: ABCA1

1407. HMR_0318
   cis-erucic acid [extracellular] => cis-erucic acid [cytosol]
   Genes: SLC27A6 or FABP3 or SLC27A1 or CD36 or SLC27A3 or FABP2 or FABP1 or FABP7 or FABP5 or SLC27A4 or FABP6 or FABP4 or FABP12 or FABP9

1408. HMR 0321
   ATP [cytosol] + cis-erucic acid [cytosol] + H2O [cytosol] => ADP [cytosol] + cis-erucic acid [extracellular] + Pi [cytosol]
   Genes: ABCA1

1409. HMR 0292
   cis-gondoic acid [extracellular] => cis-gondoic acid [cytosol]
   Genes: SLC27A6 or FABP3 or SLC27A1 or CD36 or SLC27A3 or FABP2 or FABP1 or FABP7 or FABP5 or SLC27A4 or FABP6 or FABP4 or FABP12 or FABP9

1410. HMR_0295
   ATP [cytosol] + cis-gondoic acid [cytosol] + H2O [cytosol] => ADP [cytosol] + cis-gondoic acid [extracellular] + Pi [cytosol]
   Genes: ABCA1

1411. Transport of 11-Cis-Eicosenoate, Active
   ATP [cytosol] + cis-gondoic acid [extracellular] + H2O [cytosol] => ADP [cytosol] + cis-gondoic acid [cytosol] + H+ [cytosol] + Pi [cytosol]
   Genes: SLC27A5 or SLC27A6 or SLC27A1 or SLC27A2 or SLC27A3 or SLC27A4
   Evidence: PMID 16868315, 17901542, 17495600

1412. HMR_0258
   cis-vaccenic acid [extracellular] => cis-vaccenic acid [cytosol]
   Genes: SLC27A6 or FABP3 or SLC27A1 or CD36 or SLC27A3 or FABP2 or FABP1 or FABP7 or FABP5 or SLC27A4 or FABP6 or FABP4 or FABP12 or FABP9

1413. HMR 0261
   ATP [cytosol] + cis-vaccenic acid [cytosol] + H2O [cytosol] => ADP [cytosol] + cis-vaccenic acid [extracellular] + Pi [cytosol]
   Genes: ABCA1

1414. HMR_0376
   DHA [extracellular] => DHA [cytosol]
   Genes: SLC27A6 or FABP3 or SLC27A1 or CD36 or SLC27A3 or FABP2 or FABP1 or FABP7 or FABP5 or SLC27A4 or FABP6 or FABP4 or FABP12 or FABP9

1415. HMR_0379
   ATP [cytosol] + DHA [cytosol] + H2O [cytosol] => ADP [cytosol] + DHA [extracellular] + Pi [cytosol]
   Genes: ABCA1

1416. HMR_8945, EC 6.2.1.-
   DHA [extracellular] + Na+ [extracellular] => DHA [cytosol] + Na+ [cytosol]
   Genes: SLC27A6 or SLC27A1 or SLC27A3 or SLC27A4

1417. HMR_0404
   dihomo-gamma-linolenate [extracellular] => dihomo-gamma-linolenate [cytosol]
   Genes: SLC27A6 or FABP3 or SLC27A1 or CD36 or SLC27A3 or FABP2 or FABP1 or FABP7 or FABP5 or SLC27A4 or FABP6 or FABP4 or FABP12 or FABP9
   Evidence: PMID 12856180, 12883891, 11023036, 1554704, 18021224, 4553030, 793184, 8725559, 8781017, 12739169

1418. HMR_0407
   ATP [cytosol] + dihomo-gamma-linolenate [cytosol] + H2O [cytosol] => ADP [cytosol] + dihomo-gamma-linolenate [extracellular] + Pi [cytosol]
   Genes: ABCA1
   Evidence: PMID 16858612

1419. ATP-Binding Cassette (ABC) Tcdb:3.A.1.211.1, EC 1.3.1.27
   ATP [cytosol] + dihomo-gamma-linolenate [cytosol] + H2O [cytosol] => ADP [cytosol] + dihomo-gamma-linolenate [extracellular] + H+ [cytosol] + Pi [cytosol]
   Genes: ABCA1
   Evidence: PMID 16858612

1420. HMR_0364
   DPA [extracellular] => DPA [cytosol]
   Genes: SLC27A6 or FABP3 or SLC27A1 or CD36 or SLC27A3 or FABP2 or FABP1 or FABP7 or FABP5 or SLC27A4 or FABP6 or FABP4 or FABP12 or FABP9

1421. HMR 0367
   ATP [cytosol] + DPA [cytosol] + H2O [cytosol] => ADP [cytosol] + DPA [extracellular] + Pi [cytosol]
   Genes: ABCA1

1422. HMR_0282
   eicosanoate [extracellular] => eicosanoate [cytosol]
   Genes: SLC27A6 or FABP3 or SLC27A1 or CD36 or SLC27A3 or FABP2 or FABP1 or FABP7 or FABP5 or SLC27A4 or FABP6 or FABP4 or FABP12 or FABP9

1423. HMR 0287
   ATP [cytosol] + eicosanoate [cytosol] + H2O [cytosol] => ADP [cytosol] + eicosanoate [extracellular] + Pi [cytosol]
   Genes: ABCA1

1424. HMR_8942, EC 6.2.1.-
   eicosanoate [extracellular] + Na+ [extracellular] => eicosanoate [cytosol] + Na+ [cytosol]
   Genes: SLC27A6 or SLC27A1 or SLC27A3 or SLC27A4

1425. HMR_0266
   elaidate [extracellular] => elaidate [cytosol]
   Genes: SLC27A6 or FABP3 or SLC27A1 or CD36 or SLC27A3 or FABP2 or FABP1 or FABP7 or FABP5 or SLC27A4 or FABP6 or FABP4 or FABP12 or FABP9
   Evidence: PMID 12856180, 12883891, 11023036, 1554704, 18021224, 4553030, 793184, 8725559, 8781017, 12739169

1426. HMR_0269
   ATP [cytosol] + elaidate [cytosol] + H2O [cytosol] => ADP [cytosol] + elaidate [extracellular] + Pi [cytosol]
   Genes: ABCA1
   Evidence: PMID 16858612

1427. ATP-Binding Cassette (ABC) Tcdb:3.A.1.211.1, EC 1.3.3.6
   ATP [cytosol] + elaidate [cytosol] + H2O [cytosol] => ADP [cytosol] + elaidate [extracellular] + H+ [cytosol] + Pi [cytosol]
   Genes: ABCA1
   Evidence: PMID 16858612

1428. HMR_0360
   EPA [extracellular] => EPA [cytosol]
   Genes: SLC27A6 or FABP3 or SLC27A1 or CD36 or SLC27A3 or FABP2 or FABP1 or FABP7 or FABP5 or SLC27A4 or FABP6 or FABP4 or FABP12 or FABP9

1429. HMR 0363
   ATP [cytosol] + EPA [cytosol] + H2O [cytosol] => ADP [cytosol] + EPA [extracellular] + Pi [cytosol]
   Genes: ABCA1

1430. HMR_2575
   EPA [cytosol] <=> EPA [peroxisome]

1431. HMR_2564
   EPA [cytosol] <=> EPA [nucleus]

1432. Prostaglandin-Endoperoxide Synthase, EC 1.14.99.1
   EPA + H+ + NADPH + O2 => (18R)-HEPE + H2O + NADP+  (cytosol)
   Genes: PTGS2 or PTGS1

1433. Transport (ATP-Dependent) into Extracellular Space, EC 3.6.3.44
   (18R)-HEPE [cytosol] + ATP [cytosol] + H2O [cytosol] => ADP [cytosol] + H+ [cytosol] + Pi [cytosol] + (18R)-HEPE [extracellular]
   Genes: ABCC1 or ABCC4
   Evidence: PMID 18353444, 23945567

1434. HMR_0400
   gamma-linolenate [extracellular] => gamma-linolenate [cytosol]
   Genes: SLC27A6 or FABP3 or SLC27A1 or CD36 or SLC27A3 or FABP2 or FABP1 or FABP7 or FABP5 or SLC27A4 or FABP6 or FABP4 or FABP12 or FABP9
   Evidence: PMID 12883891, 12856180, 11023036, 1554704, 18021224, 4553030, 793184, 8725559, 8781017, 12739169

1435. HMR_0403
   ATP [cytosol] + gamma-linolenate [cytosol] + H2O [cytosol] => ADP [cytosol] + gamma-linolenate [extracellular] + Pi [cytosol]
   Genes: ABCA1
   Evidence: PMID 16858612

1436. ATP-Binding Cassette (ABC) Tcdb:3.A.1.211.1
   ATP [cytosol] + gamma-linolenate [cytosol] + H2O [cytosol] => ADP [cytosol] + gamma-linolenate [extracellular] + H+ [cytosol] + Pi [cytosol]
   Genes: ABCA1
   Evidence: PMID 16858612

1437. HMR 0308
   henicosanoic acid [extracellular] => henicosanoic acid [cytosol]
   Genes: SLC27A6 or FABP3 or SLC27A1 or CD36 or SLC27A3 or FABP2 or FABP1 or FABP7 or FABP5 or SLC27A4 or FABP6 or FABP4 or FABP12 or FABP9

1438. HMR 0311
   ATP [cytosol] + H2O [cytosol] + henicosanoic acid [cytosol] => ADP [cytosol] + henicosanoic acid [extracellular] + Pi [cytosol]
   Genes: ABCA1

1439. HMR_0187
   lauric acid [extracellular] => lauric acid [cytosol]
   Genes: SLC27A6 or FABP3 or SLC27A1 or CD36 or SLC27A3 or FABP2 or FABP1 or FABP7 or FABP5 or SLC27A4 or FABP6 or FABP4 or FABP12 or FABP9
   Evidence: PMID 12856180, 12883891, 11023036, 1554704, 18021224, 4553030, 793184, 8725559, 8781017, 12739169

1440. HMR_0190
   ATP [cytosol] + H2O [cytosol] + lauric acid [cytosol] => ADP [cytosol] + lauric acid [extracellular] + Pi [cytosol]
   Genes: CA12 or CA2 or CA9 or CA14 or CA6 or CA1 or NAE1 or CA3 or ABCA1 or AP1G1 or CA4 or CA7 or CA5B or CA5A or CA8 or CA13
   Evidence: PMID 16858612

1441. HMR_0330
   lignocerate [extracellular] => lignocerate [cytosol]
   Genes: SLC27A6 or FABP3 or SLC27A1 or CD36 or SLC27A3 or FABP2 or FABP1 or FABP7 or FABP5 or SLC27A4 or FABP6 or FABP4 or FABP12 or FABP9
   Evidence: PMID 12856180, 12883891, 11023036, 1554704, 18021224, 4553030, 793184, 8725559, 8781017, 12739169

1442. HMR_0335
   ATP [cytosol] + H2O [cytosol] + lignocerate [cytosol] => ADP [cytosol] + lignocerate [extracellular] + Pi [cytosol]
   Genes: ABCA1
   Evidence: PMID 16858612

1443. HMR_8946, EC 6.2.1.-
   lignocerate [extracellular] + Na+ [extracellular] => lignocerate [cytosol] + Na+ [cytosol]
   Genes: SLC27A6 or SLC27A1 or SLC27A3 or SLC27A4

1444. ATP-Binding Cassette (ABC) Tcdb:3.A.1.211.1
   ATP [cytosol] + H2O [cytosol] + lignocerate [cytosol] => ADP [cytosol] + H+ [cytosol] + lignocerate [extracellular] + Pi [cytosol]
   Genes: ABCA1
   Evidence: PMID 16858612

1445. Lignocerate Transport by FATP
   ATP [cytosol] + CoA [cytosol] + lignocerate [extracellular] => AMP [cytosol] + PPi [cytosol] + tetracosanoyl-CoA [cytosol]
   Genes: SLC27A1 or SLC27A2

1446. HMR_3019
   tetracosanoyl-CoA [cytosol] <=> tetracosanoyl-CoA [peroxisome]
   Genes: ABCD1

1447. Transport of Lignocericyl Coenzyme A from Cytosol to Peroxisome.
   ATP [cytosol] + H2O [cytosol] + tetracosanoyl-CoA [cytosol] => ADP [cytosol] + H+ [cytosol] + Pi [cytosol] + tetracosanoyl-CoA [peroxisome]
   Genes: ABCD1 or ABCD2
   Evidence: PMID 17039367, 11248239, 18854420

1448. HMR_0396
   linoleate [extracellular] => linoleate [cytosol]
   Genes: SLC27A6 or FABP3 or SLC27A1 or CD36 or SLC27A3 or FABP2 or FABP1 or FABP7 or FABP5 or SLC27A4 or FABP6 or FABP4 or FABP12 or FABP9
   Evidence: PMID 12883891, 12856180, 11023036, 1554704, 18021224, 4553030, 793184, 8725559, 8781017, 12739169

1449. HMR_0399
   ATP [cytosol] + H2O [cytosol] + linoleate [cytosol] => ADP [cytosol] + linoleate [extracellular] + Pi [cytosol]
   Genes: ABCA1
   Evidence: PMID 16858612

1450. Uptake of Linoleic Acid
   ATP [cytosol] + CoA [cytosol] + linoleate [extracellular] => AMP [cytosol] + linoleoyl-CoA [cytosol] + PPi [cytosol]
   Genes: SLC27A4
   Evidence: PMID 10518211, 20086080, 12856180

1451. HMR_3013
   ATP [cytosol] + H2O [cytosol] + linoleoyl-CoA [cytosol] => ADP [cytosol] + linoleoyl-CoA [peroxisome] + Pi [cytosol]
   Genes: IDH3G or PDZD4 or ABCD1 or SLC6A8 or PNCK or DUSP9 or SSR4 or SRPK3 or BCAP31 or PLXNB3 or L1CAM
   Evidence: PMID 18619829

1452. ATP-Binding Cassette (ABC) Tcdb:3.A.1.203.3
   ATP [cytosol] + H2O [cytosol] + linoleoyl-CoA [cytosol] => ADP [cytosol] + H+ [cytosol] + linoleoyl-CoA [peroxisome] + Pi [cytosol]
   Genes: ABCD1
   Evidence: PMID 18619829

1453. ATP-Binding Cassette (ABC) Tcdb:3.A.1.211.1, EC 1.3.3.6
   ATP [cytosol] + H2O [cytosol] + linoleate [cytosol] => ADP [cytosol] + H+ [cytosol] + linoleate [extracellular] + Pi [cytosol]
   Genes: ABCA1
   Evidence: PMID 16858612

1454. HMR_0348
   linolenate [extracellular] => linolenate [cytosol]
   Genes: SLC27A6 or FABP3 or SLC27A1 or CD36 or SLC27A3 or FABP2 or FABP1 or FABP7 or FABP5 or SLC27A4 or FABP6 or FABP4 or FABP12 or FABP9
   Evidence: PMID 12883891, 12856180, 11023036, 1554704, 18021224, 4553030, 793184, 8725559, 8781017, 12739169

1455. HMR_0351
   ATP [cytosol] + H2O [cytosol] + linolenate [cytosol] => ADP [cytosol] + linolenate [extracellular] + Pi [cytosol]
   Genes: ABCA1
   Evidence: PMID 16858612

1456. ATP-Binding Cassette (ABC) Tcdb:3.A.1.211.1
   ATP [cytosol] + H2O [cytosol] + linolenate [cytosol] => ADP [cytosol] + H+ [cytosol] + linolenate [extracellular] + Pi [cytosol]
   Genes: ABCA1
   Evidence: PMID 16858612

1457. HMR_0236
   margaric acid [extracellular] => margaric acid [cytosol]
   Genes: SLC27A6 or FABP3 or SLC27A1 or CD36 or SLC27A3 or FABP2 or FABP1 or FABP7 or FABP5 or SLC27A4 or FABP6 or FABP4 or FABP12 or FABP9

1458. HMR 0239
   ATP [cytosol] + H2O [cytosol] + margaric acid [cytosol] => ADP [cytosol] + margaric acid [extracellular] + Pi [cytosol]
   Genes: ABCA1

1459. HMR 0019
   cholesterol-ester pool [extracellular] => cholesterol-ester pool [lysosome]
   Genes: SCARB1

1460. HMR 3597
   cholesterol-ester pool [lysosome] => cholesterol-ester pool [endoplasmic reticulum]

1461. HMR 0164
   valeric acid [extracellular] <=> valeric acid [cytosol]
   Genes: SLC27A6 or FABP3 or SLC27A1 or CD36 or SLC27A3 or FABP2 or FABP1 or FABP7 or FABP5 or SLC27A4 or FABP6 or FABP4 or FABP12 or FABP9

1462. HMR 0167
   hexanoic acid [extracellular] <=> hexanoic acid [cytosol]
   Genes: SLC27A6 or FABP3 or SLC27A1 or CD36 or SLC27A3 or FABP2 or FABP1 or FABP7 or FABP5 or SLC27A4 or FABP6 or FABP4 or FABP12 or FABP9

1463. HMR 0170
   heptylic acid [extracellular] <=> heptylic acid [cytosol]
   Genes: SLC27A6 or FABP3 or SLC27A1 or CD36 or SLC27A3 or FABP2 or FABP1 or FABP7 or FABP5 or SLC27A4 or FABP6 or FABP4 or FABP12 or FABP9

1464. HMR_0173
   octanoic acid [extracellular] <=> octanoic acid [cytosol]
   Genes: SLC27A6 or FABP3 or SLC27A1 or CD36 or SLC27A3 or FABP2 or FABP1 or FABP7 or FABP5 or SLC27A4 or FABP6 or FABP4 or FABP12 or FABP9

1465. HMR 0176
   nonanoic acid [extracellular] <=> nonanoic acid [cytosol]
   Genes: SLC27A6 or FABP3 or SLC27A1 or CD36 or SLC27A3 or FABP2 or FABP1 or FABP7 or FABP5 or SLC27A4 or FABP6 or FABP4 or FABP12 or FABP9

1466. HMR 0183
   undecylic acid [extracellular] <=> undecylic acid [cytosol]
   Genes: SLC27A6 or FABP3 or SLC27A1 or CD36 or SLC27A3 or FABP2 or FABP1 or FABP7 or FABP5 or SLC27A4 or FABP6 or FABP4 or FABP12 or FABP9

1467. HMR_0440
   phytanic acid [extracellular] => phytanic acid [cytosol]

1468. HMR_0470
   ATP [cytosol] + bile-PC pool [cytosol] + H2O [cytosol] => ADP [cytosol] + bile-PC pool [extracellular] + Pi [cytosol]
   Genes: ABCB4
   Evidence: PMID 12663868, 16622704, 17404808

1469. HMR 0770
   glucosylceramide pool [cytosol] <=> glucosylceramide pool [extracellular]
   Genes: GLTP

1470. HMR_3858
   D-lactate [extracellular] + H+ [extracellular] => D-lactate [cytosol] + H+ [cytosol]
   Genes: SLC16A8 or SLC16A6 or SLC16A7 or SLC16A3 or SLC16A1 or SLC16A4 or SLC16A5

1471. HMR_8513
   D-lactate [cytosol] + H+ [cytosol] <=> D-lactate [mitochondria] + H+ [mitochondria]
   Genes: SLC16A1

1472. HMR_3959
   O2- [cytosol] <=> O2- [extracellular]

1473. HMR_4721
   Na+ [extracellular] + pantothenate [extracellular] => Na+ [cytosol] + pantothenate [cytosol]
   Genes: SLC5A6
   Evidence: PMID 10334869, 12603856, 17024033, 9516450

1474. HMR_4847
   adenine [cytosol] <=> adenine [extracellular]
   Genes: SLC29A2
   Evidence: PMID 12838422, 168203, 3728675, 8438778, 12006583, 14747464, 16595656, 17187757, 17279066, 6778226, 7479738, 7419607, 1260500

1475. HMR_4848
   hypoxanthine [cytosol] <=> hypoxanthine [extracellular]
   Genes: SLC29A2
   Evidence: PMID 12838422, 168203, 3728675, 8438778, 12006583, 14747464, 16595656, 17187757, 17279066, 6778226, 7479738, 7419607, 1260500

1476. HMR_4873
   NH3 [cytosol] <=> NH3 [extracellular]
   Genes: RHAG
   Evidence: PMID 3888072

1477. HMR_4882
   uracil [cytosol] <=> uracil [extracellular]
   Genes: SLC29A2
   Evidence: PMID 12838422, 168203, 3728675, 8438778, 12006583, 14747464, 16595656, 17187757, 17279066, 6778226, 7479738, 7419607, 1260500

1478. HMR_4885
   H2O [cytosol] <=> H2O [extracellular]
   Genes: AQP6 or SLC5A1 or AQP8 or AQP10 or AQP5 or AQP7 or AQP3 or AQP2 or AQP4 or AQP1 or AQP7B
   Evidence: PMID 3888072, 4684694

1479. HMR_4896
   O2 [cytosol] <=> O2 [extracellular]

1480. HMR_4910
   3 Na+ [extracellular] + Pi [extracellular] => 3 Na+ [cytosol] + Pi [cytosol]
   Genes: SLC17A2 or SLC17A3 or SLC17A1 or SLC34A1 or SLC17A4 or SLC34A2
   Evidence: PMID 12750889, 12759754, 12806205, 12811560

1481. HMR_4911
   3 Na+ [extracellular] + 2 Pi [extracellular] => 3 Na+ [cytosol] + 2 Pi [cytosol]
   Genes: SLC20A1 or SLC20A2

1482. HMR_4912
   2 Na+ [extracellular] + Pi [extracellular] => 2 Na+ [cytosol] + Pi [cytosol]
   Genes: SLC20A1 or SLC20A2 or SLC34A3

1483. HMR_4919
   CO2 [cytosol] <=> CO2 [extracellular]
   Evidence: PMID 3888072, 911815

1484. HMR_4938
   3 Na+ [extracellular] + succinate [extracellular] => 3 Na+ [cytosol] + succinate [cytosol]
   Genes: SLC13A3
   Evidence: PMID 12739168, 12915942

1485. HMR_4939
   2 Na+ [extracellular] + succinate [extracellular] => 2 Na+ [cytosol] + succinate [cytosol]
   Genes: SLC13A2

1486. HMR_4947
   UTP [cytosol] <=> UTP [extracellular]
   Evidence: PMID 179827, 9305892

1487. HMR_4949
   urea [cytosol] <=> urea [extracellular]
   Genes: AQP9 or SLC14A2 or SLC14A1
   Evidence: PMID 10505683, 10747366, 11546670, 12571750, 12856182, 8514890, 9124577

1488. HMR_8861
   H2O [cytosol] + urea [cytosol] <=> H2O [extracellular] + urea [extracellular]
   Genes: SLC14A2 or SLC14A1

1489. HMR_4980
   thymine [cytosol] <=> thymine [extracellular]
   Genes: SLC29A2
   Evidence: PMID 12838422, 168203, 3728675, 8438778, 12006583, 14747464, 16595656, 17187757, 17279066, 6778226, 7479738, 7419607, 1260500

1490. HMR_4985
   guanine [cytosol] <=> guanine [extracellular]
   Genes: SLC29A2
   Evidence: PMID 12838422, 168203, 3728675, 8438778, 12006583, 14747464, 16595656, 17187757, 17279066, 6778226, 7479738, 7419607, 1260500

1491. HMR_4994
   spermidine [cytosol] <=> spermidine [extracellular]
   Genes: SLC22A1
   Evidence: PMID 1526979

1492. HMR_4996
   glucosamine [extracellular] => glucosamine [cytosol]
   Genes: SLC2A1 or SLC2A2 or SLC2A4
   Evidence: PMID 12750891

1493. HMR_5000
   ethanol [cytosol] <=> ethanol [extracellular]

1494. HMR_5005
   bilirubin [extracellular] + Na+ [extracellular] => bilirubin [cytosol] + Na+ [cytosol]
   Genes: CP
   Evidence: PMID 11023036, 1554704, 18021224, 4553030, 8725559

1495. HMR_5010
   pyridoxamine [cytosol] <=> pyridoxamine [extracellular]
   Evidence: PMID 14977409

1496. HMR_5013
   spermine [cytosol] <=> spermine [extracellular]
   Genes: SLC22A1
   Evidence: PMID 1526979

1497. HMR_5021
   ascorbate [extracellular] + Na+ [extracellular] => ascorbate [cytosol] + Na+ [cytosol]
   Genes: SLC23A2 or SLC23A1
   Evidence: PMID 14977409

1498. HMR_5023
   NH4+ [cytosol] <=> NH4+ [extracellular]
   Genes: RHAG

1499. HMR_5202
   antitrypsin [cytosol] <=> antitrypsin [extracellular]
   Evidence: PMID 12023832, 15843442, 2396980, 3578517, 7544533, 9160046

1500. HMR_5201
   antitrypsin [extracellular] => antitrypsin [lysosome]
   Evidence: PMID 12023832, 15843442, 2396980, 3578517, 7544533, 9160046

1501. HMR_5206
   apoA1 [cytosol] <=> apoA1 [extracellular]
   Evidence: PMID 15976321, 16680030

1502. HMR_5204
   apoA1 [extracellular] => apoA1 [lysosome]
   Evidence: PMID 12006608

1503. HMR_5215
   haptoglobin [cytosol] <=> haptoglobin [extracellular]

1504. HMR_5214
   haptoglobin [extracellular] => haptoglobin [lysosome]

1505. HMR_5237
   LDL remnant [extracellular] => LDL remnant [lysosome]

1506. HMR_5246
   chylomicron remnant [extracellular] => chylomicron remnant [lysosome]
   Genes: LDLR

1507. HMR_5295, EC 3.6.3.9
   ATP [cytosol] + H2O [cytosol] + K+ [extracellular] + Na+ [cytosol] => ADP [cytosol] + K+ [cytosol] + Na+ [extracellular] + Pi [cytosol]
   Genes: ATP1A2 or ATP1B3 or ATP1B4 or ATP1A3 or ATP1B2 or ATP1A4 or FXYD2 or ATP1B1 or ATP1A1
   Evidence: PMID 2835623, 6258180

1508. HMR_5303
   ATP [cytosol] <=> ATP [extracellular]
   Evidence: PMID 10913128, 11147574, 11557556, 12269403, 14613890, 15210701, 15958381, 17124168, 179827, 18697206, 3031070, 3244197, 9305892

1509. HMR_5328
   aspartate [extracellular] + Na+ [extracellular] => aspartate [cytosol] + Na+ [cytosol]
   Genes: SLC1A3 or SLC1A6 or SLC1A1 or SLC1A2 or SLC25A20
   Evidence: PMID 10823827

1510. HMR_5413
   H+ [extracellular] + Pi [extracellular] => H+ [cytosol] + Pi [cytosol]
   Genes: SLC20A1 or SLC20A2

1511. HMR_5429
   ATP [cytosol] + H2O [cytosol] + 2 K+ [extracellular] + 3 Na+ [cytosol] => ADP [cytosol] + 2 K+ [cytosol] + 3 Na+ [extracellular] + Pi [cytosol]
   Genes: ATP1A2 or ATP1B3 or ATP1B4 or ATP1A3 or ATP1B2 or ATP1A4 or FXYD2 or ATP1B1 or ATP1A1

1512. HMR_5430
   H+ [cytosol] + Na+ [extracellular] => H+ [extracellular] + Na+ [cytosol]
   Genes: SLC9A3 or SLC9A1 or SLC9A2 or SLC9A5 or SLC9A4 or SLC9A9

1513. HMR_5433
   K+ [cytosol] => K+ [extracellular]
   Genes: ABCC8 or ABCC9 or KCNJ8 or KCNJ11

1514. HMR_5435
   2 Na+ [extracellular] + taurolithocholate [extracellular] => 2 Na+ [cytosol] + taurolithocholate [cytosol]
   Genes: SLC10A1 or SLC10A2
   Evidence: PMID 11076396, 11819755, 17404808, 6384004

1515. HMR_5436
   glycolithocholate [extracellular] + 2 Na+ [extracellular] => glycolithocholate [cytosol] + 2 Na+ [cytosol]
   Genes: SLC10A1 or SLC10A2
   Evidence: PMID 11076396, 11819755, 17404808, 6384004

1516. HMR_5437
   2 Na+ [extracellular] + tauroursodeoxycholate [extracellular] => 2 Na+ [cytosol] + tauroursodeoxycholate [cytosol]
   Genes: SLC10A1 or SLC10A2
   Evidence: PMID 11076396, 11819755, 17404808, 6384004

1517. HMR_5438
   glycoursodeoxycholate [extracellular] + 2 Na+ [extracellular] => glycoursodeoxycholate [cytosol] + 2 Na+ [cytosol]
   Genes: SLC10A1 or SLC10A2
   Evidence: PMID 11076396, 11819755, 17404808, 6384004

1518. HMR_5447
   aspartate [extracellular] + H+ [extracellular] + K+ [cytosol] + 3 Na+ [extracellular] => aspartate [cytosol] + H+ [cytosol] + K+ [extracellular] + 3 Na+ [cytosol]
   Genes: SLC1A3 or SLC1A6 or SLC1A1 or SLC1A2 or SLC1A7
   Evidence: PMID 14530974

1519. HMR_5451
   2 Na+ [extracellular] + taurine [extracellular] => 2 Na+ [cytosol] + taurine [cytosol]
   Genes: SLC6A6

1520. HMR_5994
   citrate [extracellular] + Na+ [extracellular] => citrate [cytosol] + Na+ [cytosol]
   Genes: SLC13A2 or SLC13A5

1521. HMR_5995
   citrate [extracellular] + 2 Na+ [extracellular] => citrate [cytosol] + 2 Na+ [cytosol]
   Genes: SLC13A2

1522. HMR_5996
   citrate [extracellular] + 3 Na+ [extracellular] => citrate [cytosol] + 3 Na+ [cytosol]
   Genes: SLC7A6 or SLC13A3
   Evidence: PMID 12739168, 12915942

1523. HMR_5997
   citrate [extracellular] + 4 Na+ [extracellular] => citrate [cytosol] + 4 Na+ [cytosol]
   Genes: SLC13A5
   Evidence: PMID 12915942

1524. HMR_6057
   Na+ [extracellular] + Pi [extracellular] => Na+ [cytosol] + Pi [cytosol]
   Genes: SLC17A1
   Evidence: PMID 12811560

Subsystem: Transport reactions